One subsystem of SRR9220353.asm1 (Gibbons-Lab/2021_microbiome_course_data), a genome-scale metabolic model of an organism or community that the file does not name: 17 reactions and 29 genes.
The model file names no subsystems; reactions are grouped by the subsystem or pathway that their identifiers have in BiGG, VMH, KEGG or MetaCyc, so a group may be only a fragment of its pathway.

- 4-Hydroxy-L-threonine <=> Glycolaldehyde + Glycine in the cytosol. 4-hydroxy-L-threonine aldolase, encoded by k141_111_736.
- L-Serine + 5,6,7,8-Tetrahydrofolate <=> Glycine + H2O + 5,10-Methylenetetrahydrofolate in the cytosol. Glycine hydroxymethyltransferase, reversible (EC 2.1.2.1), encoded by k141_111_508 or k141_66_279.
- Acetyl-CoA + Glycine <=> L-2-Amino-3-oxobutanoate + CoA in the cytosol. Glycine C-acetyltransferase (EC 2.3.1.29, 2.3.1.37), encoded by k141_42_102.
- (S)-2-Hydroxyglutarate + NAD+ <=> 2-Oxoglutarate + H+ + NADH in the cytosol. (S)-alpha-hydroxyglutarate dehydrogenase (EC 1.1.1.272, 1.1.1.399), encoded by k141_40_95.
- NADP+ + D-Serine <=> 2-Aminomalonate semialdehyde + H+ + NADPH in the cytosol. D-serine dehydrogenase, encoded by k141_153_34.
- NADP+ + L-Serine <=> 2-Aminomalonate semialdehyde + H+ + NADPH in the cytosol. L-serine dehydrogenase (EC 1.1.1.276), encoded by k141_153_34.
- ATP + (R)-Glycerate => D-Glycerate 2-phosphate + ADP + H+ in the cytosol. Glycerate kinase (EC 2.7.1.165, 2.7.1.31), encoded by k141_26_12 or k141_51_142 or k141_80_137.
- L-Aspartate 4-semialdehyde + H+ + NADH => L-Homoserine + NAD+ in the cytosol. Homoserine dehydrogenase  NADH   irreversible (EC 1.1.1.3), encoded by k141_61_86.
- 3-Phospho-D-glycerate + NAD+ => 3-Phosphohydroxypyruvate + H+ + NADH in the cytosol. Phosphoglycerate dehydrogenase (EC 1.1.1.95), encoded by k141_40_14 or k141_40_95 or k141_42_38.
- 3-Phosphohydroxypyruvate + L-Glutamate => 2-Oxoglutarate + O-Phospho-L-serine in the cytosol. Phosphoserine transaminase (EC 2.6.1.52), encoded by k141_111_695.
- H2O + O-Phospho-L-serine => Phosphate + L-Serine in the cytosol. Phosphoserine phosphatase (L-serine) (EC 3.1.3.3), encoded by k141_23_129 or k141_69_128.
- L-Serine => Ammonium + Pyruvate in the cytosol. L-serine deaminase (EC 4.3.1.15, 4.3.1.17, 4.3.1.19), encoded by k141_153_309 or k141_178_8 or k141_42_197 or k141_51_144 or k141_51_149 or k141_80_163 or (k141_153_309 and k141_80_163).
- H2O + O-Phospho-L-serine => Phosphate + L-Serine in the periplasm. Phospho-L-serine phosphatase (periplasmic) (EC 3.1.3.3), encoded by k141_126_25 or k141_146_119.
- H2O + O2 + Sarcosine => Formaldehyde + Glycine + Hydrogen peroxide in the cytosol. Sarcosine oxidase (EC 1.5.3.1), encoded by k141_111_511 or k141_111_984.
- D-Serine => Ammonium + Pyruvate in the cytosol. D-serine deaminase (EC 4.3.1.18), encoded by k141_153_309 or k141_66_124.
- (S)-2-Hydroxyglutarate + O2 => 2-Oxoglutarate + Hydrogen peroxide in the cytosol. S-2-hydroxyglutarate oxidase, encoded by k141_80_28.
- NAD+ + L-Threonine => L-2-Amino-3-oxobutanoate + H+ + NADH in the cytosol. L-threonine dehydrogenase (EC 1.1.1.103), encoded by k141_42_101 or k141_42_75.

Genes: k141_111_736, k141_40_95, k141_153_34, k141_111_508, k141_66_279, k141_42_102, k141_26_12, k141_51_142, k141_80_137, k141_61_86, k141_40_14, k141_42_38, k141_111_695, k141_23_129, k141_69_128, k141_126_25, k141_146_119, k141_111_511, k141_111_984, k141_153_309, k141_66_124, k141_178_8, k141_42_197, k141_51_144, k141_51_149, k141_80_163, k141_80_28, k141_42_101, k141_42_75

Subsystem: Glycine and Serine Metabolism